One subsystem of AGORA2 Hafnia alvei ATCC 51873, a genome-scale metabolic model of Hafnia alvei ATCC 51873, version 2.01: 22 reactions and 36 genes.
Reactions are grouped by the subsystem they have in other AGORA2 strains.

reaction | equation | compartment | EC | gene rule | PMID
Aminoacetone:Oxygen Oxidoreductase (Deaminating) (Flavin-Containing) | ammonioacetone + H2O + O2 -> Hydrogen peroxide + methylglyoxal + Ammonium | cytoplasm | 1.4.3.21, 1.4.3.4, 1.4.3.6 | g.23113.CDS.4427 | -
aspartate kinase, irreversible | L-aspartate + ATP -> 4-Phospho-L-aspartate + ADP | cytoplasm | - | 1002364.3.152.peg or 1002364.3.3417.peg or 1002364.3.4223.peg | -
aspartate-semialdehyde dehydrogenase | L-Aspartate 4-semialdehyde + NADP+ + phosphate <-> 4-Phospho-L-aspartate + H+ + NADPH | cytoplasm | 1.2.1.11 | 1002364.3.1216_2.peg or 1002364.3.2223_2.peg | -
choline dehydrogenase | Choline + NAD+ -> betaine aldehyde + H+ + NADH | cytoplasm | 1.1.1.-, 1.1.1.1 | g.23113.CDS.3296 or g.23113.CDS.918 or g.23113.CDS.2842 or g.23113.CDS.2738 | -
glycerate dehydrogenase | H+ + 3-hydroxypyruvate + NADH <-> D-glycerate + NAD+ | cytoplasm | 1.1.1.29 | g.23113.CDS.302 or g.23113.CDS.302 or g.23113.CDS.302 | -
Glycerate dehydrogenase (NADP) | H+ + 3-hydroxypyruvate + NADPH <-> D-glycerate + NADP+ | cytoplasm | 1.1.1.79, 1.1.1.81 | g.23113.CDS.302 or g.23113.CDS.302 | -
homoserine dehydrogenase (NADH) | L-homoserine + NAD+ <-> L-Aspartate 4-semialdehyde + H+ + NADH | cytoplasm | 1.1.1.3 | 1002364.3.152_1.peg or 1002364.3.4223_1.peg | -
homoserine dehydrogenase (NADPH) | L-homoserine + NADP+ <-> L-Aspartate 4-semialdehyde + H+ + NADPH | cytoplasm | 1.1.1.3 | 1002364.3.152.peg or 1002364.3.4223.peg | -
homoserine kinase | ATP + L-homoserine -> ADP + H+ + O-phosphonato-L-homoserine(2-) | cytoplasm | 2.7.1.39 | 1002364.3.151_6.peg | -
Threonine Synthase | H2O + O-phosphonato-L-homoserine(2-) -> phosphate + L-threonine | cytoplasm | 4.2.3.1 | 1002364.3.150.peg | -
Threonine aldolase | L-threonine -> Acetaldehyde + Glycine | cytoplasm | - | 1002364.3.3693.peg | -
glycine-cleavage complex | Glycine + H+ + Lipoylprotein -> S-Aminomethyldihydrolipoylprotein + CO2 | cytoplasm | 1.4.4.2 | g.23113.CDS.1008 | -
glycine cleavage complex | S-Aminomethyldihydrolipoylprotein + 5,6,7,8-Tetrahydrofolate -> Dihydrolipolprotein + 5,10-Methylenetetrahydrofolate + Ammonium | cytoplasm | 2.1.2.10 | (g.23113.CDS.1018 and g.23113.CDS.1162) or g.23113.CDS.1580 | -
glycine-cleavage complex | Dihydrolipolprotein + NAD+ -> H+ + Lipoylprotein + NADH | cytoplasm | 1.8.1.4 | g.23113.CDS.2087 or g.23113.CDS.3754 or (g.23113.CDS.1162 and g.23113.CDS.1008) or g.23113.CDS.1162 | -
Glycine Hydroxymethyltransferase, Reversible | L-serine + 5,6,7,8-Tetrahydrofolate <-> Glycine + H2O + 5,10-Methylenetetrahydrofolate | cytoplasm | 2.1.2.1 | 1002364.3.2133.peg | -
glycine C-acetyltransferase irreversible | Acetyl-CoA + Glycine -> L-2-amino-3-oxobutanoic acid + CoA | cytoplasm | - | 1002364.3.2533_5.peg or 1002364.3.2899_4.peg | -
L-threonine dehydrogenase | NAD+ + L-threonine -> L-2-amino-3-oxobutanoic acid + H+ + NADH | cytoplasm | 1.1.1.103 | 1002364.3.2900.peg | -
L-Threonine Deaminase | L-threonine -> 2-Oxobutanoate + Ammonium | cytoplasm | 4.3.1.19 | 1002364.3.1298_2.peg or 1002364.3.169_3.peg or 1002364.3.174_2.peg or 1002364.3.2834_2.peg | -
3-Phospho-D-glycerateNAD+ 2-oxidoreductase | 3-Phospho-D-glycerate + NAD+ <-> 3-phosphonatooxypyruvate(3-) + H+ + NADH | cytoplasm | 1.1.1.95 | 1002364.3.1068.peg or 1002364.3.4155.peg | -
Phosphoserine Transaminase | 3-phosphonatooxypyruvate(3-) + L-glutamate -> 2-Oxoglutarate + O-Phospho-L-serine | cytoplasm | 2.6.1.52 | 1002364.3.3658_2.peg | -
Phosphoserine Phosphatase (L-Serine) | H2O + O-Phospho-L-serine -> phosphate + L-serine | cytoplasm | 3.1.3.3 | 1002364.3.1367_4.peg or 1002364.3.2961_6.peg | -
d_Serine deaminase | D-serine -> Ammonium + Pyruvate | cytoplasm | 4.3.1.18 | g.23113.CDS.594 | -

Subsystem: Glycine, serine, alanine, and threonine metabolism